AGORA2 Haemophilus influenzae R2866: Fructose and mannose metabolism
Organism: Haemophilus influenzae R2866
8 reactions and 5 genes.
Reactions are grouped by the subsystem they have in other AGORA2 strains.

1. D-Fructose 1-Phosphate D-Glyceraldehyde-3-Phosphate-Lyase (FBA2), EC 4.1.2.13
   D-Fructose 1-phosphate ⇌ Dihydroxyacetone phosphate + D-Glyceraldehyde  (cytoplasm)
   Genes: R2866_RS00270

2. L-fuculose 1-phosphate aldolase (FCLPA), EC 4.1.2.17
   L-Fuculose 1-phosphate ⇌ Dihydroxyacetone phosphate + (S)-lactaldehyde  (cytoplasm)
   Genes: R2866_RS08460

3. L-fucose isomerase (FCI), EC 5.3.1.25
   L-fucose ⇌ L-fuculose  (cytoplasm)
   Genes: R2866_RS08445

4. Hexokinase (D-Mannose:ATP) (HEX4), EC 2.7.1.1, 2.7.1.7
   ATP + D-Mannose → ADP + H+ + D-Mannose 6-phosphate  (cytoplasm)

5. Mannose-6-Phosphate Isomerase (MAN6PI), EC 5.3.1.8
   D-Mannose 6-phosphate ⇌ D-Fructose 6-phosphate  (cytoplasm)
   Genes: R2866_RS03745

6. Mannose-1-Phosphate Guanylyltransferase (GDP) (MAN1PT2), EC 2.7.7.22
   GDP + H+ + D-Mannose 1-phosphate → GDP-alpha-D-mannose(2-) + phosphate  (cytoplasm)

7. Phosphomannomutase, irreversible (PMANMi)
   D-Mannose 1-phosphate → D-Mannose 6-phosphate  (cytoplasm)

8. xylose isomerase (XYLI2), EC 5.3.1.5
   D-glucose ⇌ D-Fructose  (cytoplasm)
   Genes: R2866_RS06450